One subsystem of bin_017 (David-Lee86/min-com-choc), a genome-scale metabolic model of an organism or community that the file does not name: 4 reactions and 5 genes.

1. RXN-16629
   an oleoyl-[acp] + a malonyl-[acp] + H+ -> an (11Z)-3-oxo-icos-11-enoyl-[acp] + a soluble [acyl-carrier protein] + CO2  (cytosol)
   Genes: bin_017_contig6_115930_117216_-

2. RXN-16630
   an (11Z)-3-oxo-icos-11-enoyl-[acp] + NADPH + H+ -> a (3R,11Z)-3-hydroxy-icos-11-enoyl-[acp] + NADP+  (cytosol)
   Genes: (bin_017_contig2_308434_309165_-) or (bin_017_contig6_117813_118553_-)

3. RXN-16631
   a (3R,11Z)-3-hydroxy-icos-11-enoyl-[acp] -> a (2E,11Z)-icosa-2,11-dienoyl-[acp] + H2O  (cytosol)
   Genes: bin_017_contig6_347216_347725_-

4. RXN-16632
   a (2E,11Z)-icosa-2,11-dienoyl-[acp] + NADH + H+ -> a gondoyl-[acp] + NAD+  (cytosol)
   Genes: bin_017_contig6_175933_176784_-

Subsystem: gondoate biosynthesis (anaerobic)